Phenylalanine, tyrosine and tryptophan biosynthesis in Faecalibacterium prausnitzii
Subsystem of Faecalibacterium_prausnitzii (ChildrenGutMicrobialGEMs), a genome-scale metabolic model of Faecalibacterium prausnitzii. It holds 12 reactions.

reaction | equation | compartment | EC | gene rule | PMID
rxn01332: Phosphoenolpyruvate:D-erythrose-4-phosphate | H2O + Phosphoenolpyruvate + D-Erythrose4-phosphate => H+ + Phosphate + DAHP | cytosol | 2.5.1.54 | - | -
rxn02212: 2-Dehydro-3-deoxy-D-arabino-heptonate 7-phosphate phosphate-lyase | DAHP => H+ + Phosphate + 5-Dehydroquinate | cytosol | 4.2.3.4 | - | -
rxn02213: 3-Dehydroquinate hydro-lyase | 5-Dehydroquinate => H2O + 3-Dehydroshikimate | cytosol | 4.2.1.10 | - | -
rxn01740: Shikimate:NADP+ 5-oxidoreductase | NADP + Shikimate <=> H+ + NADPH + 3-Dehydroshikimate | cytosol | 1.1.1.25 | - | -
rxn01270: L-Aspartate:2-oxoglutarate aminotransferase | Oxaloacetate + Pretyrosine <=> L-Aspartate + Prephenate | cytosol | 2.6.1.57 | - | -
rxn01000: Prephenate hydro-lyase (decarboxylating) | H+ + Prephenate <=> H2O + CO2 + Phenylpyruvate | cytosol | 4.2.1.51 | - | -
rxn01269: Prephenate:NADP+ oxidoreductase(decarboxylating) | NADP + Prephenate => NADPH + CO2 + p-hydroxyphenylpyruvate | cytosol | 1.3.1.13 | - | -
rxn01268: Prephenate:NAD+ oxidoreductase(decarboxylating) | NAD + Prephenate => NADH + CO2 + p-hydroxyphenylpyruvate | cytosol | 1.3.1.12 | - | -
rxn01256: Chorismate pyruvatemutase | Prephenate => Chorismate | cytosol | 5.4.99.5 | unknown gene | -
rxn01739: ATP:shikimate 3-phosphotransferase | ATP + Shikimate <=> ADP + 3-phosphoshikimate | cytosol | 2.7.1.71 | - | -
rxn02476: Phosphoenolpyruvate:3-phosphoshikimate | Phosphoenolpyruvate + 3-phosphoshikimate <=> H+ + Phosphate + 5-O--1-Carboxyvinyl-3-phosphoshikimate | cytosol | 2.5.1.19 | - | -
rxn01255: 5-O-(1-Carboxyvinyl)-3-phosphoshikimate phosphate-lyase | 5-O--1-Carboxyvinyl-3-phosphoshikimate => H+ + Phosphate + Chorismate | cytosol | 4.2.3.5 | - | -